A KEGG organism pathway
Organism: Salmonella enterica subsp. enterica serovar Heidelberg SL476 (Prokaryotes > Bacteria > Enterobacteria > Salmonella)
Genes are placed on KEGG's reference pathway by orthology. The organism may not use every step.

[Interactions and regulation (reference wiring, genes placed by orthology)]
ptsI activates ptsH/SeHA_C4110 [ptsH] by phosphorylation.
ptsH/SeHA_C4110 [ptsH] activates the complex of crr + ptsG, nagE, crr, SeHA_C2836 [scrA], the complex of treB + crr, the complex of chbC + chbB + SeHA_C1443 [celC], SeHA_C4008 [mtlA], the complex of manZ + manY + manX/SeHA_C0689 [manXa], the complex of SeHA_C2926 [srlE]/SeHA_C3019 [srlE] + SeHA_C3020 [srlB]/SeHA_C2925 [srlB] + SeHA_C3018 [srlA]/SeHA_C2924 [srlA], the complex of SeHA_C3261 [gatB] group (SeHA_C3261 [gatB], SeHA_C4114 [gatB], SeHA_C1791 [gatB], SeHA_C3554 [gatB]) + SeHA_C4113 [gatC] group (SeHA_C4113 [gatC], SeHA_C3260 [gatC], SeHA_C1792 [gatC], SeHA_C3255 [gatC], SeHA_C3555 [gatC]) + SeHA_C3262 [gatA] group (SeHA_C3262 [gatA], SeHA_C3553 [gatA], SeHA_C4115 [gatA], SeHA_C1794 [gatA], SeHA_C3257 [gatA]), the complex of ulaA/SeHA_C1018 [ulaA]/SeHA_C2583 [ulaA] + ulaC/SeHA_C2585 [ulaC] + ulaB/SeHA_C2584 [ulaB], the complex of SeHA_C4101 [dgaB] + SeHA_C4102 [dgaA] + SeHA_C4099 [dgaD] + SeHA_C4100 [dgaC], the complex of SeHA_C4946 [gfrD]/SeHA_C0686 [gfrD] + SeHA_C4945 [gfrC]/SeHA_C0687 [gfrC] + SeHA_C4944 [gfrB]/SeHA_C0688 [gfrB] + SeHA_C4943 [gfrA] and ptsG by phosphorylation.
The complex of crr + ptsG is linked to D-Glucose 6-phosphate (relation type not given).
The complex of manZ + manY + manX/SeHA_C0689 [manXa] is linked to D-Mannose 6-phosphate (relation type not given).
ptsG is linked to D-Glucose 6-phosphate (relation type not given).
nagE is linked to N-Acetyl-D-glucosamine 6-phosphate (relation type not given).
crr is linked to Maltose 6'-phosphate/D-Glucose 6-phosphate (relation type not given).
The complex of SeHA_C4946 [gfrD]/SeHA_C0686 [gfrD] + SeHA_C4945 [gfrC]/SeHA_C0687 [gfrC] + SeHA_C4944 [gfrB]/SeHA_C0688 [gfrB] + SeHA_C4943 [gfrA] is linked to Fructoselysine 6-phosphate/Glucoselysine-6-phosphate (relation type not given).
SeHA_C2836 [scrA] is linked to Sucrose 6-phosphate (relation type not given).
crr is linked to Arbutin 6-phosphate/Salicin 6-phosphate/6-Phospho-beta-D-glucosyl-(1,4)-D-glucose (relation type not given).
crr is linked to N-Acetylmuramic acid 6-phosphate (relation type not given).
The complex of treB + crr is linked to alpha,alpha'-Trehalose 6-phosphate (relation type not given).
The complex of SeHA_C4101 [dgaB] + SeHA_C4102 [dgaA] + SeHA_C4099 [dgaD] + SeHA_C4100 [dgaC] is linked to D-Glucosaminate-6-phosphate (relation type not given).
The complex of SeHA_C3261 [gatB] group + SeHA_C4113 [gatC] group + SeHA_C3262 [gatA] group is linked to Galactitol 1-phosphate (relation type not given).
The complex of SeHA_C2926 [srlE]/SeHA_C3019 [srlE] + SeHA_C3020 [srlB]/SeHA_C2925 [srlB] + SeHA_C3018 [srlA]/SeHA_C2924 [srlA] is linked to Sorbitol 6-phosphate (relation type not given).
SeHA_C4008 [mtlA] is linked to D-Mannitol 1-phosphate (relation type not given).
The complex of ulaA/SeHA_C1018 [ulaA]/SeHA_C2583 [ulaA] + ulaC/SeHA_C2585 [ulaC] + ulaB/SeHA_C2584 [ulaB] is linked to L-Ascorbate 6-phosphate (relation type not given).
The complex of chbC + chbB + SeHA_C1443 [celC] is linked to N,N'-Diacetylchitobiose 6'-phosphate/6-Phospho-beta-D-glucosyl-(1,4)-D-glucose (relation type not given).
ptsI activates fruB/ptsH/SeHA_C4110 [ptsH] by phosphorylation.
fruB/ptsH/SeHA_C4110 [ptsH] activates SeHA_C2440 [fruA]/SeHA_C4189 [fruA] by phosphorylation.
D-Glucose is linked to the complex of crr + ptsG (relation type not given).
D-Mannose is linked to the complex of manZ + manY + manX/SeHA_C0689 [manXa] (relation type not given).
fruK is linked to beta-D-Fructose 1,6-bisphosphate (relation type not given).
N-Acetyl-D-glucosamine is linked to nagE (relation type not given).
Maltose/D-Glucose is linked to crr (relation type not given).
D-Glucose/D-Glucoside is linked to ptsG (relation type not given).
Fructoselysine/Glucoselysine is linked to the complex of SeHA_C4946 [gfrD]/SeHA_C0686 [gfrD] + SeHA_C4945 [gfrC]/SeHA_C0687 [gfrC] + SeHA_C4944 [gfrB]/SeHA_C0688 [gfrB] + SeHA_C4943 [gfrA] (relation type not given).
ptsP activates ptsO by phosphorylation.
ptsO activates ptsN by phosphorylation.
Sucrose is linked to SeHA_C2836 [scrA] (relation type not given).
Arbutin/Salicin/Cellobiose is linked to crr (relation type not given).
Nitrogen is linked to ptsN (relation type not given).
alpha,alpha-Trehalose is linked to the complex of treB + crr (relation type not given).
N-Acetylmuramate is linked to crr (relation type not given).
D-Sorbitol is linked to the complex of SeHA_C2926 [srlE]/SeHA_C3019 [srlE] + SeHA_C3020 [srlB]/SeHA_C2925 [srlB] + SeHA_C3018 [srlA]/SeHA_C2924 [srlA] (relation type not given).
Galactitol is linked to the complex of SeHA_C3261 [gatB] group + SeHA_C4113 [gatC] group + SeHA_C3262 [gatA] group (relation type not given).
2-Amino-2-deoxy-D-gluconate is linked to the complex of SeHA_C4101 [dgaB] + SeHA_C4102 [dgaA] + SeHA_C4099 [dgaD] + SeHA_C4100 [dgaC] (relation type not given).
Mannitol is linked to SeHA_C4008 [mtlA] (relation type not given).
Ascorbate is linked to the complex of ulaA/SeHA_C1018 [ulaA]/SeHA_C2583 [ulaA] + ulaC/SeHA_C2585 [ulaC] + ulaB/SeHA_C2584 [ulaB] (relation type not given).
Cellobiose/Chitobiose is linked to the complex of chbC + chbB + SeHA_C1443 [celC] (relation type not given).

[Genes]
ptsI (SeHA_C2692): phosphoenolpyruvate-protein phosphotransferase [K08483; EC 2.7.3.9]
ptsH (SeHA_C2691): phosphocarrier protein PtsH [K02784]
SeHA_C4110: phosphotransferase system HPr enzyme [K02784]
ptsG (SeHA_C2932): pts system, glucose-specific iibc component [K20118; EC 2.7.1.199]
crr (SeHA_C2693): PTS system, glucose-specific IIA component [K02777; EC 2.7.1.-]
ptsG (SeHA_C1317): PTS system, glucose-specific IIBC component [K02779; EC 2.7.1.199]
nagE (SeHA_C0804): pts system, N-acetylglucosamine-specific iibc component [K02804; EC 2.7.1.193]
SeHA_C2836: phosphotransferase system, eiic [K02810; EC 2.7.1.211]
treB (SeHA_C4856): PTS system, trehalose-specific IIBC component [K02819; EC 2.7.1.201]
SeHA_C4008: pts system mannitol-specific eiicba component [K02800; EC 2.7.1.197]
SeHA_C1443: N,n'-diacetylchitobiose-specific phosphotransferase enzyme iiacomponent [K02759; EC 2.7.1.196, 2.7.1.205]
chbB (SeHA_C1441): PTS system, N,N'-diacetylchitobiose-specific IIB component [K02760; EC 2.7.1.196, 2.7.1.205]
chbC (SeHA_C1442): PTS system, N,N'-diacetylchitobiose-specific IIC component [K02761]
SeHA_C0689: putative pts system mannose-specific enzyme iiab [K02793; EC 2.7.1.191]
manX (SeHA_C2030): PTS system, mannose-specific IIAB component [K02794; EC 2.7.1.191]
manY (SeHA_C2031): PTS system, mannose-specific IIC component [K02795]
manZ (SeHA_C2032): PTS system, mannose-specific IID component [K02796]
SeHA_C4943: PTS system fructose subfamily IIA component [K19506; EC 2.7.1.-]
SeHA_C4944: PTS system, IIB component [K19507; EC 2.7.1.-]
SeHA_C0688: PTS system sorbose subfamily IIB component [K19507; EC 2.7.1.-]
SeHA_C4945: phosphotransferase enzyme II C component [K19508]
SeHA_C0687: phosphotransferase system PTS, sorbose-specific IIC subunit [K19508]
SeHA_C4946: fructose permease iid component [K19509]
SeHA_C0686: PTS system, mannose-specific enzyme II, D component [K19509]
SeHA_C4102: PTS system fructose IIA component [K17464; EC 2.7.1.203]
SeHA_C4101: PTS system sorbose subfamily IIB component [K17465; EC 2.7.1.203]
SeHA_C4100: PTS system sorbose-specific iic component [K17466]
SeHA_C4099: PTS system mannose/fructose/sorbose family IID component [K17467]
SeHA_C3020: glucitol/sorbitol-specific phosphotransferase enzyme iia component [K02781; EC 2.7.1.198]
SeHA_C2925: putative glucitol-specific PTS enzyme III [K02781; EC 2.7.1.198]
SeHA_C2926: glucitol/sorbitol-specific phosphotransferase enzyme iib component [K02782; EC 2.7.1.198]
SeHA_C3019: glucitol/sorbitol-specific phosphotransferase enzyme iib component [K02782; EC 2.7.1.198]
SeHA_C3018: glucitol/sorbitol permease iic component [K02783]
SeHA_C2924: glucitol/sorbitol permease iic component [K02783]
SeHA_C3262: pts system mannitol-specific eiicba component [K02773; EC 2.7.1.200]
SeHA_C3553: galactitol-specific phosphotransferase enzyme iia component [K02773; EC 2.7.1.200]
SeHA_C4115: putative phosphoenolpyruvate-dependent sugar phosphotransferase system, eiia 2 [K02773; EC 2.7.1.200]
SeHA_C1794: phosphoenolpyruvate-dependent sugar phosphotransferase system, EIIA 2 [K02773; EC 2.7.1.200]
SeHA_C3257: galactitol-specific phosphotransferase enzyme iia component [K02773; EC 2.7.1.200]
SeHA_C3261: phosphotransferase system lactose/cellobiose-specific IIB subunit [K02774; EC 2.7.1.200]
SeHA_C4114: putative IIB component of PTS system [K02774; EC 2.7.1.200]
SeHA_C1791: PTS system, Lactose/Cellobiose specific IIB subunit [K02774; EC 2.7.1.200]
SeHA_C3554: galactitol-specific phosphotransferase enzyme iib component [K02774; EC 2.7.1.200]
SeHA_C4113: PTS system, galactitol-specific IIC component [K02775]
SeHA_C3260: galacitol pts, eiic [K02775]
SeHA_C1792: PTS system, IIc component [K02775]
SeHA_C3255: PTS system, galactitol-specific IIC component [K02775]
SeHA_C3555: PTS family galactitol-specific enzyme IIC [K02775]
SeHA_C2585: PTS family enzyme IIA, mannitol-specific, cryptic [K02821; EC 2.7.1.194]
ulaC (SeHA_C4803): ascorbate-specific phosphotransferase enzyme IIA component [K02821; EC 2.7.1.194]
SeHA_C2584: phosphotransferase system, lactose/cellobiose-specific IIB subunit [K02822; EC 2.7.1.194]
ulaB (SeHA_C4802): ascorbate-specific phosphotransferase enzyme IIB component [K02822; EC 2.7.1.194]
SeHA_C1018: ascorbate-specific PTS system enzyme IIC [K03475]
ulaA (SeHA_C4801): ascorbate-specific permease IIC component [K03475]
SeHA_C2583: ascorbate-specific PTS system enzyme IIC [K03475]
fruB (SeHA_C2442): PTS system fructose-specific phosphotransferase enzyme IIA component [K11183; EC 2.7.1.202]
SeHA_C2440: pts system fructose-specific eiibc component [K02770; EC 2.7.1.202]
SeHA_C4189: pts system fructose-specific eiibc component [K02770; EC 2.7.1.202]
fruK (SeHA_C2441): 1-phosphofructokinase [K00882; EC 2.7.1.56]
ptsP (SeHA_C3216): phosphoenolpyruvate-protein phosphotransferase [K08484; EC 2.7.3.9]
ptsO (SeHA_C3621): phosphocarrier protein NPr [K08485]
ptsN (SeHA_C3619): PTS IIA-like nitrogen-regulatory protein PtsN [K02806; EC 2.7.1.-]

Name of this pathway: Phosphotransferase system (PTS) - Salmonella enterica subsp. enterica serovar Heidelberg SL476
KEGG pathway seh02060
Class: Environmental Information Processing > Membrane transport

The phosphoenolpyruvate (PEP)-dependent phosphotransferase system (PTS) is a major mechanism used by bacteria for uptake of carbohydrates, particularly hexoses, hexitols, and disaccharides, where the source of energy is from PEP. The PTS consists of two general components, enzyme I (EI) and histidine phosphocarrier protein (HPr), and of membrane-bound sugar specific permeases (enzymes II). Each enzyme II (EII) complex consists of one or two hydrophobic integral membrane domains (domains C and D) and two hydrophilic domains (domains A and B). EII complexes may exist as distinct proteins or as a single multidomain protein. The PTS catalyzes the uptake of carbohydrates and their conversion into their respective phosphoesters during transport. There are four successive phosphoryl transfers in the PTS. Initial autophosphorylation of EI, using PEP as a substrate, is followed by transfer of the phosphoryl group from EI to HPr. EIIA catalyzes the self-phosphoryl transfer from HPr after which the phosphoryl group is transferred to histidine or cysteine residues of EIIB. The sugar is transported through the membrane-bound EIIC and is phosphorylated by the appropriate sugar-specific EIIB.
